One subsystem of Prevotella_sp._TF2-5_[PrespTF25_FD]-draft (thh32/MiMiC2), a genome-scale metabolic model of Prevotella sp.: 3 reactions and 1 gene.

1. 3-aminopropanal:NAD+ oxidoreductase, EC 1.2.1.19, 1.5.1.35
   2 H+ + NADH + beta-Alanine <-> H2O + NAD + 3-Aminopropanal  (cytosol)
   Genes: scaffold00011_43554_44972

2. 4-aminobutanal:NAD+ 1-oxidoreductase, EC 1.2.1.19, 1.5.1.35
   H2O + NAD + 4-Aminobutanal -> 2 H+ + NADH + GABA  (cytosol)
   Genes: scaffold00011_43554_44972

3. 1-pyrroline dehydrogenase, EC 1.2.1.19, 1.5.1.35
   2 H2O + NAD + 1-Pyrroline -> 2 H+ + NADH + GABA  (cytosol)
   Genes: scaffold00011_43554_44972

Subsystem: L-lysine degradation X